Path2Models BMID000000141727: Citrate cycle (TCA cycle)
Organism: Escherichia coli O6:H1 (strain CFT073 / ATCC 700928 / UPEC)
26 reactions and 51 genes.
The model assigns no subsystems; reactions are grouped by the KEGG pathway of their KEGG reaction, so a group may be only a fragment of its pathway. Arrows are two-way because the pipeline did not curate directions.

- H(+) + oxalatosuccinate(3-) <=> CO(2) + 2-oxoglutarate in the intracellular. oxalosuccinate carboxy-lyase (2-oxoglutarate-forming) (EC 1.1.1.41, 1.1.1.42, 4.1.1.-), encoded by c1517.
- 2 H(+) + 2-oxoglutarate + Thiamine diphosphate <=> CO(2) + 3-Carboxy-1-hydroxypropyl-ThPP in the intracellular. R00621 (EC 1.2.4.2), encoded by c0803 or c5032 or c0145 or c0804 or c5034 or c5035.
- [Dihydrolipoyllysine-residue succinyltransferase] S-succinyldihydrolipoyllysine + Thiamine diphosphate <=> 3-Carboxy-1-hydroxypropyl-ThPP + Enzyme N6-(lipoyl)lysine in the intracellular. R03316 (EC 1.2.4.2), encoded by c0803 or c5032 or c0145 or c0804 or c5034 or c5035.
- H(+) + [Dihydrolipoyllysine-residue acetyltransferase] S-acetyldihydrolipoyllysine + Thiamine diphosphate <=> 2-Hydroxyethyl-ThPP + Enzyme N6-(lipoyl)lysine in the intracellular. R03270 (EC 1.2.4.1), encoded by c0142 or c0145 or c5035.
- H(+) + H(+) + pyruvate + Thiamine diphosphate <=> CO(2) + 2-Hydroxyethyl-ThPP in the intracellular. pyruvate:thiamin diphosphate acetaldehydetransferase (decarboxylating) (EC 1.2.4.1, 2.2.1.6, 4.1.1.1), encoded by c0142 or c0095 or c0096 or c4595 or c4596 or c4690 or c4691 or c0145 or c5035.
- CO(2) + ADP + phosphoenolpyruvate <=> ATP + oxaloacetate in the intracellular. ATP:oxaloacetate carboxy-lyase (transphosphorylating;phosphoenolpyruvate-forming) (EC 4.1.1.49), encoded by c4176 or c4915 or MetaCyc_C4176_MONOMER.
- H2O + acetyl-CoA(4-) + oxaloacetate <=> H(+) + CoA + citrate in the intracellular. acetyl-CoA:oxaloacetate C-acetyltransferase (thioester-hydrolysing) (EC 2.3.3.1, 2.3.3.3, 4.1.3.7), encoded by c0796 or c0704 or c0706 or MetaCyc_C0796_MONOMER.
- H2O + cis-aconitate(3-) <=> citrate in the intracellular. citrate hydro-lyase (cis-aconitate-forming) (EC 4.2.1.3, 4.2.1.4), encoded by c0147 or c0848 or c1745 or MetaCyc_C0147_MONOMER or MetaCyc_C1745_MONOMER.
- CoA + citrate + ATP <=> acetyl-CoA(4-) + oxaloacetate + ADP + phosphate in the intracellular. acetyl-CoA:oxaloacetate C-acetyltransferase [(pro-S)-carboxymethyl-forming, ADP-phosphorylating] (EC 2.3.3.8, 4.1.3.6), encoded by c0796 or c0704 or c0706.
- H(+) + CO(2) + reduced ferredoxin + acetyl-CoA(4-) <=> CoA + oxidized ferredoxin + pyruvate in the intracellular. pyruvate:ferredoxin 2-oxidoreductase (CoA-acetylating) (EC 1.2.7.-, 1.2.7.1), encoded by c0142 or c0145 or c0908 or c3872 or c4537 or c4910 or c5035 or c1823.
- 2 H(+) + CO(2) + 2 reduced ferredoxin + succinyl-CoA(5-) <=> CoA + 2 oxidized ferredoxin + 2-oxoglutarate in the intracellular. 2-oxoglutarate:ferredoxin oxidoreductase (decarboxylating) (EC 1.2.7.3), encoded by c0145 or c0803 or c0804 or c5032 or c5034 or c5035.
- NAD(+) + isocitrate(3-) <=> NADH(2-) + CO(2) + 2-oxoglutarate in the intracellular. Isocitrate:NAD+ oxidoreductase (decarboxylating) (EC 1.1.1.286, 1.1.1.41), encoded by c1517.
- H(+) + oxaloacetate + GTP <=> CO(2) + GDP(2-) + phosphoenolpyruvate in the intracellular. GTP:oxaloacetate carboxy-lyase (adding GTP;phosphoenolpyruvate-forming) (EC 4.1.1.32), encoded by c4176 or c4915.
- H(+) + CO(2) + phosphoenolpyruvate + IDP <=> ITP(3-) + oxaloacetate in the intracellular. ITP:oxaloacetate carboxy-lyase (adding ITP; phosphoenolpyruvate-forming) (EC 4.1.1.32, 4.1.1.49), encoded by c4176 or c4915.
- H(+) + phosphate + IDP + succinyl-CoA(5-) <=> CoA + succinate(2-) + ITP(3-) in the intracellular. Succinate:CoA ligase (IDP-forming) (EC 6.2.1.4), encoded by c0805 or c0806 or c5036 or c5037.
- ADP + phosphate + succinyl-CoA(5-) <=> CoA + succinate(2-) + ATP in the intracellular. Succinate:CoA ligase (ADP-forming) (EC 6.2.1.4, 6.2.1.5), encoded by c0805 or c0806 or c5036 or c5037.
- H(+) + CoA + succinate(2-) + GTP <=> GDP(2-) + phosphate + succinyl-CoA(5-) in the intracellular. Succinate:CoA ligase (GDP-forming) (EC 6.2.1.4), encoded by c0805 or c0806 or c5036 or c5037.
- dihydrolipoylprotein + succinyl-CoA(5-) <=> CoA + [Dihydrolipoyllysine-residue succinyltransferase] S-succinyldihydrolipoyllysine in the intracellular. succinyl-CoA:enzyme N6-(dihydrolipoyl)lysine S-succinyltransferase (EC 2.3.1.61), encoded by c0804 or c5034 or c0145 or c0803 or c5032 or c5035.
- succinate(2-) + Ubiquinone <=> Ubiquinol + fumarate(2-) in the intracellular. Succinate:ubiquinone oxidoreductase (EC 1.3.5.1), encoded by c0798 or c0800 or c0801 or c0802 or c5239 or c5240 or c5241 or c5242.
- H2O + fumarate(2-) <=> (S)-malate in the intracellular. (S)-malate hydro-lyase (fumarate-forming) (EC 4.2.1.2), encoded by c2003 or c2004 or c5127 or MetaCyc_C2003_MONOMER or MetaCyc_C2004_MONOMER or MetaCyc_C5127_MONOMER.
- H(+) + NADH(2-) + oxaloacetate <=> NAD(+) + (S)-malate in the intracellular. (S)-malate:NAD+ oxidoreductase (EC 1.1.1.299, 1.1.1.37, 1.1.1.38), encoded by c3991 or MetaCyc_C3991_MONOMER.
- H(+) + NADH(2-) + Enzyme N6-(lipoyl)lysine <=> dihydrolipoylprotein + NAD(+) in the intracellular. enzyme N6-(dihydrolipoyl)lysine:NAD+ oxidoreductase (EC 1.8.1.4), encoded by c0145 or c5035 or c0803 or c0804 or c5032 or c5034 or c0142.
- dihydrolipoylprotein + acetyl-CoA(4-) <=> CoA + [Dihydrolipoyllysine-residue acetyltransferase] S-acetyldihydrolipoyllysine in the intracellular. acetyl-CoA:enzyme N6-(dihydrolipoyl)lysine S-acetyltransferase (EC 2.3.1.12), encoded by c0142 or c0145 or c5035.
- pyruvate + ATP + bicarbonate <=> H(+) + oxaloacetate + ADP + phosphate in the intracellular. Pyruvate:carbon-dioxide ligase (ADP-forming) (EC 6.4.1.1), no gene assigned.
- H(+) + oxalatosuccinate(3-) + NADPH <=> NADP(+) + isocitrate(3-) in the intracellular. Isocitrate:NADP+ oxidoreductase (EC 1.1.1.42), encoded by c1517.
- H2O + cis-aconitate(3-) <=> isocitrate(3-) in the intracellular. isocitrate hydro-lyase (cis-aconitate-forming) (EC 4.2.1.3), encoded by c0147 or c0848 or c1745.

Genes: c0142, c0095, c0096, c4595, c4596, c4690, c4691, c0145, c5035, c0803, c0804, c5032, c5034, c4176, c4915, MetaCyc_C4176_MONOMER, c0805, c0806, c5036, c5037, c1517, c2003, c2004, c5127, MetaCyc_C2003_MONOMER, MetaCyc_C2004_MONOMER, MetaCyc_C5127_MONOMER, c0147, c0848, c1745, MetaCyc_C0147_MONOMER, MetaCyc_C1745_MONOMER, c0796, c0704, c0706, MetaCyc_C0796_MONOMER, c3991, MetaCyc_C3991_MONOMER, c0908, c3872, c4537, c4910, c1823, c0798, c0800, c0801, c0802, c5239, c5240, c5241, c5242